One subsystem of mCADRE_iMiceBrain (BaloniLab/iMiceBrain), a genome-scale metabolic model of Mus musculus: 3 reactions and 3 genes.

- 2 Hydrogen Peroxide -> Oxygen + 2 H2O in the mitochondrion. Catalase (EC 1.11.1.21, 1.11.1.6), encoded by Cat.
- 2 H+ + 2 Superoxide -> Oxygen + Hydrogen Peroxide in the mitochondrion. Superoxide dismutase (EC 1.15.1.1), encoded by Sod2.
- 2 H+ + 2 Superoxide -> Oxygen + Hydrogen Peroxide in the cytoplasm. Superoxide dismutase (EC 1.15.1.1), encoded by Sod1.

Genes: Cat, Sod2, Sod1

Subsystem: ROS detoxification